# Cardiolipin Biosynthesis CL(13:0/15:0/17:0/i-22:0) (SMP0225934)

Organism: Homo sapiens
Category: Metabolite Pathway / Metabolic

## Description
Cardiolipin (CL) is an important component of the inner mitochondrial membrane where it constitutes about 20% of the total lipid composition. It is essential for the optimal function of numerous enzymes that are involved in mitochondrial energy metabolism (Wikipedia). Cardiolipin biosynthesis occurs mainly in the mitochondria, but there also exists an alternative synthesis route for CDP-diacylglycerol that takes place in the endoplasmic reticulum. This second route may supplement this pathway. All membrane-localized enzymes are coloured dark green in the image. First, dihydroxyacetone phosphate (or glycerone phosphate) from glycolysis is used by the cytosolic enzyme glycerol-3-phosphate dehydrogenase [NAD(+)] to synthesize sn-glycerol 3-phosphate. Second, the mitochondrial outer membrane enzyme glycerol-3-phosphate acyltransferase esterifies an acyl-group to the sn-1 position of sn-glycerol 3-phosphate to form 1-acyl-sn-glycerol 3-phosphate (lysophosphatidic acid or LPA). Third, the enzyme 1-acyl-sn-glycerol-3-phosphate acyltransferase converts LPA into phosphatidic acid (PA or 1,2-diacyl-sn-glycerol 3-phosphate) by esterifying an acyl-group to the sn-2 position of the glycerol backbone. PA is then transferred to the inner mitochondrial membrane to continue cardiolipin synthesis. Fourth, magnesium-dependent phosphatidate cytidylyltransferase catalyzes the conversion of PA into CDP-diacylglycerol. Fifth, CDP-diacylglycerol--glycerol-3-phosphate 3-phosphatidyltransferase synthesizes phosphatidylglycerophosphate (PGP). Sixth, phosphatidylglycerophosphatase and protein-tyrosine phosphatase dephosphorylates PGP to form phosphatidylglycerol (PG). Last, cardiolipin synthase catalyzes the synthesis of cardiolipin by transferring a phosphatidyl group from a second CDP-diacylglycerol to PG. It requires a divalent metal cation cofactor.

## References
PMID 16678169, PMID 21173190, PMID 22409430, PMID 16460752, PMID 24549054, PMID 7772607, PMID 14702039, PMID 17974005